One subsystem of Path2Models BMID000000141790, a genome-scale metabolic model of Halomicrobium mukohataei (strain ATCC 700874 / DSM 12286 / JCM 9738 / NCIMB 13541): 9 reactions and 8 genes.
The model assigns no subsystems; reactions are grouped by the KEGG pathway of their KEGG reaction, so a group may be only a fragment of its pathway. Arrows are two-way because the pipeline did not curate directions.

1. Succinate-semialdehyde:NADP+ oxidoreductase, EC 1.2.1.16, 1.2.1.79
   2 H(+) + succinate(2-) + NADPH <=> 4-oxobutanoate + H2O + NADP(+)  (intracellular)
   Genes: HMUK_RS06320 [Hmuk_1328] or MetaCyc_GCKD_1352_MONOMER

2. Succinate-semialdehyde:NAD+ oxidoreductase, EC 1.2.1.16, 1.2.1.24
   2 H(+) + NADH(2-) + succinate(2-) <=> 4-oxobutanoate + H2O + NAD(+)  (intracellular)
   Genes: HMUK_RS06320 [Hmuk_1328]

3. 3,4-dihydroxyphenylethyleneglycol:NAD+ oxidoreductase, EC 1.1.1.1
   3,4-dihydroxyphenylethyleneglycol + NAD(+) <=> H(+) + NADH(2-) + 3,4-dihydroxymandelaldehyde  (intracellular)
   Genes: MetaCyc_GCKD_1426_MONOMER

4. 4-Hydroxyphenylethanol:NAD+ oxidoreductase, EC 1.1.1.1, 1.1.1.90
   H(+) + NADH(2-) + (4-hydroxyphenyl)acetaldehyde <=> 2-(4-hydroxyphenyl)ethanol + NAD(+)  (intracellular)
   Genes: MetaCyc_GCKD_1426_MONOMER

5. 3,4-Dihydroxy-L-phenylalanine carboxy-lyase, EC 4.1.1.25, 4.1.1.28
   H(+) + L-dopa zwitterion <=> CO(2) + dopamine  (intracellular)
   Genes: mfnA [Hmuk_2995]

6. L-tyrosine carboxy-lyase (tyramine-forming), EC 4.1.1.25, 4.1.1.28
   H(+) + L-tyrosine zwitterion <=> CO(2) + tyramine  (intracellular)
   Genes: mfnA [Hmuk_2995] or MetaCyc_GCKD_3052_MONOMER

7. L-tyrosine:2-oxoglutarate aminotransferase, EC 2.6.1.1, 2.6.1.5, 2.6.1.57, 2.6.1.9
   2-oxoglutarate + L-tyrosine zwitterion <=> 3-(4-hydroxyphenyl)pyruvate + L-glutamate  (intracellular)
   Genes: HMUK_RS09150 [Hmuk_1911] or HMUK_RS13665 [Hmuk_2821] or hisC [Hmuk_2375]

8. L-Tyrosine:oxygen oxidoreductase (deaminating), EC 1.4.3.2
   H(+) + H2O + dioxygen + L-tyrosine zwitterion <=> H(+) + NH4(+) + 3-(4-hydroxyphenyl)pyruvate + hydrogen peroxide  (intracellular)
   Genes: HMUK_RS09150 [Hmuk_1911] or hisC [Hmuk_2375] or HMUK_RS13665 [Hmuk_2821]

9. L-tyrosine:pyruvate aminotransferase, EC 2.6.1.58
   pyruvate + L-tyrosine zwitterion <=> 3-(4-hydroxyphenyl)pyruvate + L-alanine zwitterion  (intracellular)
   Genes: HMUK_RS09150 [Hmuk_1911] or hisC [Hmuk_2375] or HMUK_RS13665 [Hmuk_2821]

Subsystem: Tyrosine metabolism